A KEGG organism pathway
Organism: Bacillus anthracis A16R (Prokaryotes > Bacteria > Bacilli > Bacillus)
Genes are placed on KEGG's reference pathway by orthology. The organism may not use every step.

Reaction sequence 1 (genes listed for only part of it)
(1) L-Leucine <=> 4-Methyl-2-oxopentanoate. L-Leucine + 2-Oxoglutarate <=> 4-Methyl-2-oxopentanoate + L-Glutamate (R01090, EC 2.6.1.42). Catalysed by branched-chain amino acid aminotransferase: A16R_14780, A16R_19070.
(2) 4-Methyl-2-oxopentanoate + Enzyme N6-(lipoyl)lysine => [Dihydrolipoyllysine-residue (2-methylpropanoyl)transferase] S-(3-methylbutanoyl)dihydrolipoyllysine. 4-Methyl-2-oxopentanoate + Thiamin diphosphate <=> 3-Methyl-1-hydroxybutyl-ThPP + CO2 (R07601, EC 1.2.4.4). Catalysed by 2-oxoisovalerate dehydrogenase E1 component subunit alpha: A16R_44350; 2-oxoisovalerate dehydrogenase E1 component subunit beta: A16R_44340. Then: 3-Methyl-1-hydroxybutyl-ThPP + Enzyme N6-(lipoyl)lysine <=> [Dihydrolipoyllysine-residue (2-methylpropanoyl)transferase] S-(3-methylbutanoyl)dihydrolipoyllysine + Thiamin diphosphate (R07602, EC 1.2.4.4). Catalysed by 2-oxoisovalerate dehydrogenase E1 component subunit alpha: A16R_44350; 2-oxoisovalerate dehydrogenase E1 component subunit beta: A16R_44340.
(3) [Dihydrolipoyllysine-residue (2-methylpropanoyl)transferase] S-(3-methylbutanoyl)dihydrolipoyllysine => 3-Methylbutanoyl-CoA + Enzyme N6-(dihydrolipoyl)lysine. 3-Methylbutanoyl-CoA + Enzyme N6-(dihydrolipoyl)lysine <=> CoA + [Dihydrolipoyllysine-residue (2-methylpropanoyl)transferase] S-(3-methylbutanoyl)dihydrolipoyllysine (R04097, EC 2.3.1.168). Catalysed by 2-oxoisovalerate dehydrogenase E2 component (dihydrolipoyl transacylase): A16R_44330.
(4) Enzyme N6-(dihydrolipoyl)lysine => Enzyme N6-(lipoyl)lysine. Enzyme N6-(dihydrolipoyl)lysine + NAD+ <=> Enzyme N6-(lipoyl)lysine + NADH + H+ (R07618, EC 1.8.1.4). Catalysed by dihydrolipoyl dehydrogenase: A16R_42360, A16R_44360, A16R_28490.
(5) From the product of step 3: 3-Methylbutanoyl-CoA => 3-Methylcrotonyl-CoA. Reaction R04095. No gene is listed for this step.
(6) 3-Methylcrotonyl-CoA => 3-Methylglutaconyl-CoA. Reaction R04138. No gene is listed for this step.
(7) 3-Methylglutaconyl-CoA <=> (S)-3-Hydroxy-3-methylglutaryl-CoA. Reaction R02085. No gene is listed for this step.
(8) (S)-3-Hydroxy-3-methylglutaryl-CoA => Acetoacetate. (S)-3-Hydroxy-3-methylglutaryl-CoA <=> Acetyl-CoA + Acetoacetate (R01360, EC 4.1.3.4). Catalysed by hydroxymethylglutaryl-CoA lyase: A16R_26130.

Further reactions
  (S)-Methylmalonyl-CoA <=> (R)-Methylmalonyl-CoA. (R)-Methylmalonyl-CoA <=> (S)-Methylmalonyl-CoA (R02765, EC 5.1.99.1). Catalysed by methylmalonyl-CoA/ethylmalonyl-CoA epimerase: A16R_19700.
  L-Leucine <=> 4-Methyl-2-oxopentanoate. L-Leucine + H2O + NAD+ <=> 4-Methyl-2-oxopentanoate + Ammonia + NADH + H+ (R01088, EC 1.4.1.9). Catalysed by leucine dehydrogenase: A16R_44380.
  3-Methyl-2-oxobutanoic acid + Thiamin diphosphate => 2-Methyl-1-hydroxypropyl-ThPP. 3-Methyl-2-oxobutanoic acid + Thiamin diphosphate <=> 2-Methyl-1-hydroxypropyl-ThPP + CO2 (R07599, EC 1.2.4.4). Catalysed by 2-oxoisovalerate dehydrogenase E1 component subunit alpha: A16R_44350; 2-oxoisovalerate dehydrogenase E1 component subunit beta: A16R_44340.
  2-Methyl-1-hydroxypropyl-ThPP + Enzyme N6-(lipoyl)lysine <=> [Dihydrolipoyllysine-residue (2-methylpropanoyl)transferase] S-(2-methylpropanoyl)dihydrolipoyllysine + Thiamin diphosphate (R07600, EC 1.2.4.4). Catalysed by 2-oxoisovalerate dehydrogenase E1 component subunit alpha: A16R_44350; 2-oxoisovalerate dehydrogenase E1 component subunit beta: A16R_44340.
  (S)-3-Methyl-2-oxopentanoic acid + Thiamin diphosphate => 2-Methyl-1-hydroxybutyl-ThPP. (S)-3-Methyl-2-oxopentanoic acid + Thiamin diphosphate <=> 2-Methyl-1-hydroxybutyl-ThPP + CO2 (R07603, EC 1.2.4.4). Catalysed by 2-oxoisovalerate dehydrogenase E1 component subunit alpha: A16R_44350; 2-oxoisovalerate dehydrogenase E1 component subunit beta: A16R_44340.
  Enzyme N6-(lipoyl)lysine + 2-Methyl-1-hydroxybutyl-ThPP => [Dihydrolipoyllysine-residue (2-methylpropanoyl)transferase] S-(2-methylbutanoyl)dihydrolipoyllysine + Thiamin diphosphate. 2-Methyl-1-hydroxybutyl-ThPP + Enzyme N6-(lipoyl)lysine <=> [Dihydrolipoyllysine-residue (2-methylpropanoyl)transferase] S-(2-methylbutanoyl)dihydrolipoyllysine + Thiamin diphosphate (R07604, EC 1.2.4.4). Catalysed by 2-oxoisovalerate dehydrogenase E1 component subunit alpha: A16R_44350; 2-oxoisovalerate dehydrogenase E1 component subunit beta: A16R_44340.
  [Dihydrolipoyllysine-residue (2-methylpropanoyl)transferase] S-(2-methylbutanoyl)dihydrolipoyllysine => (S)-2-Methylbutanoyl-CoA + Enzyme N6-(dihydrolipoyl)lysine. (S)-2-Methylbutanoyl-CoA + Enzyme N6-(dihydrolipoyl)lysine <=> CoA + [Dihydrolipoyllysine-residue (2-methylpropanoyl)transferase] S-(2-methylbutanoyl)dihydrolipoyllysine (R03174, EC 2.3.1.168). Catalysed by 2-oxoisovalerate dehydrogenase E2 component (dihydrolipoyl transacylase): A16R_44330.
  (S)-2-Methylbutanoyl-CoA => 2-Methylbut-2-enoyl-CoA. (S)-2-Methylbutanoyl-CoA + Acceptor <=> 2-Methylbut-2-enoyl-CoA + Reduced acceptor (R03172, EC 1.3.8.1). Catalysed by butyryl-CoA dehydrogenase: A16R_56630.
  2-Methylacetoacetyl-CoA => Propanoyl-CoA + Acetyl-CoA. Propanoyl-CoA + Acetyl-CoA <=> CoA + 2-Methylacetoacetyl-CoA (R00927, EC 2.3.1.16). Catalysed by acetyl-CoA acyltransferase: A16R_53270.
  Acetyl-CoA <=> Acetoacetyl-CoA. 2 Acetyl-CoA <=> CoA + Acetoacetyl-CoA (R00238, EC 2.3.1.16, 2.3.1.9). Catalysed by acetyl-CoA C-acetyltransferase: A16R_42960, A16R_37350, A16R_56660; acetyl-CoA acyltransferase: A16R_53270.
  [Dihydrolipoyllysine-residue (2-methylpropanoyl)transferase] S-(2-methylpropanoyl)dihydrolipoyllysine => 2-Methylpropanoyl-CoA + Enzyme N6-(dihydrolipoyl)lysine. 2-Methylpropanoyl-CoA + Enzyme N6-(dihydrolipoyl)lysine <=> CoA + [Dihydrolipoyllysine-residue (2-methylpropanoyl)transferase] S-(2-methylpropanoyl)dihydrolipoyllysine (R02662, EC 2.3.1.168). Catalysed by 2-oxoisovalerate dehydrogenase E2 component (dihydrolipoyl transacylase): A16R_44330.
  2-Methylpropanoyl-CoA => 2-Methylprop-2-enoyl-CoA. 2-Methylpropanoyl-CoA + Acceptor <=> 2-Methylprop-2-enoyl-CoA + Reduced acceptor (R02661, EC 1.3.8.1). Catalysed by butyryl-CoA dehydrogenase: A16R_56630.
  (S)-3-Hydroxyisobutyrate <=> (S)-Methylmalonate semialdehyde. (S)-3-Hydroxyisobutyrate + NAD+ <=> (S)-Methylmalonate semialdehyde + NADH + H+ (R05066, EC 1.1.1.31). Catalysed by 3-hydroxyisobutyrate dehydrogenase: A16R_24140.
  (S)-Methylmalonate semialdehyde => Methylmalonate. (S)-Methylmalonate semialdehyde + NAD+ + H2O <=> Methylmalonate + NADH + H+ (R03869, EC 1.2.1.3). Catalysed by aldehyde dehydrogenase (NAD+): A16R_13610, A16R_36620, A16R_29070.
  L-Valine <=> 3-Methyl-2-oxobutanoic acid. L-Valine + 2-Oxoglutarate <=> 3-Methyl-2-oxobutanoic acid + L-Glutamate (R01214, EC 2.6.1.42). Catalysed by branched-chain amino acid aminotransferase: A16R_14780, A16R_19070.
  L-Valine <=> 3-Methyl-2-oxobutanoic acid. L-Valine + H2O + NAD+ <=> 3-Methyl-2-oxobutanoic acid + Ammonia + NADH + H+ (R01434, EC 1.4.1.9). Catalysed by leucine dehydrogenase: A16R_44380.
  2-Methyl-3-oxopropanoate => Propanoyl-CoA. 2-Methyl-3-oxopropanoate + CoA + NAD+ <=> Propanoyl-CoA + CO2 + NADH + H+ (R00922, EC 1.2.1.27). Catalysed by malonate-semialdehyde dehydrogenase (acetylating) / methylmalonate-semialdehyde dehydrogenase: A16R_24150, A16R_25720.
  L-Isoleucine <=> (S)-3-Methyl-2-oxopentanoic acid. L-Isoleucine + 2-Oxoglutarate <=> (S)-3-Methyl-2-oxopentanoic acid + L-Glutamate (R02199, EC 2.6.1.42). Catalysed by branched-chain amino acid aminotransferase: A16R_14780, A16R_19070.
  L-3-Aminoisobutanoate <=> (S)-Methylmalonate semialdehyde. L-3-Aminoisobutanoate + 2-Oxoglutarate <=> (S)-Methylmalonate semialdehyde + L-Glutamate (R04188, EC 2.6.1.22). Catalysed by 4-aminobutyrate aminotransferase / (S)-3-amino-2-methylpropionate transaminase / 5-aminovalerate transaminase: A16R_03670.

This pathway is Valine, leucine and isoleucine degradation - Bacillus anthracis A16R.
KEGG pathway banr00280
Class: Metabolism > Amino acid metabolism
